L-tyrosine degradation I in an organism or community that the file does not name
Subsystem of Rpom_02 (C-CoMP-STC/rpom-fba), a genome-scale metabolic model of an organism or community that the file does not name. It holds 3 reactions.
The model file names no subsystems; reactions are grouped by the subsystem or pathway that their identifiers have in BiGG, VMH, KEGG or MetaCyc, so a group may be only a fragment of its pathway.

reaction | equation | compartment | EC | gene rule | PMID
HOMOGENTISATE-12-DIOXYGENASE-RXN: Homogentisate:oxygen 1,2-oxidoreductase (decyclizing) | homogentisate + oxygen => 4-maleyl-acetoacetate + H+ | cytosol | 1.13.11.5 | - | -
MALEYLACETOACETATE-ISOMERASE-RXN: 4-Maleylacetoacetate cis-trans-isomerase | 4-maleyl-acetoacetate => 4-fumaryl-acetoacetate | cytosol | 5.2.1.2 | - | -
FUMARYLACETOACETASE-RXN: 4-Fumarylacetoacetate fumarylhydrola | 4-fumaryl-acetoacetate + H2O => acetoacetate + fumarate + H+ | cytosol | 3.7.1.2 | - | -